beta-Alanine metabolism in Borreliella garinii
Subsystem of KBase model GCF_001922545.1, a genome-scale metabolic model of Borreliella garinii. It holds 4 reactions.
The model file names no subsystems; reactions are grouped by the subsystem or pathway that their identifiers have in BiGG, VMH, KEGG or MetaCyc, so a group may be only a fragment of its pathway.

- L-Aspartate + H+ → CO2 + beta-Alanine in the cytosol. L-aspartate 1-carboxy-lyase (beta-alanine-forming) (EC 4.1.1.11, 4.1.1.15), no gene assigned.
- ATP + beta-Alanine + Pantoate → PPi + AMP + 2 H+ + PAN in the cytosol. (R)-Pantoate:beta-alanine ligase (AMP-forming) (EC 6.3.2.1), no gene assigned.
- NADH + 2 H+ + beta-Alanine → H2O + NAD + 3-Aminopropanal in the cytosol. 3-aminopropanal:NAD+ oxidoreductase (EC 1.2.1.-, 1.2.1.19, 1.2.1.3), no gene assigned.
- NH3 + H2O2 + 3-Aminopropanal → H2O + O2 + 1,3-Propanediamine in the cytosol. primary-amine oxidase (EC 1.4.3.21, 1.4.3.22, 1.4.3.6), no gene assigned.